Urea cycle in Salmonella enterica subsp enterica serovar Bareilly str 06 0784
Subsystem of AGORA2 Salmonella enterica subsp enterica serovar Bareilly str 06 0784, a genome-scale metabolic model of Salmonella enterica subsp enterica serovar Bareilly str 06 0784, version 2.01. It holds 8 reactions and 20 genes.

1. N-acetylglutamate synthase, EC 2.3.1.1
   Acetyl-CoA + L-glutamate -> N-acetyl-L-glutamate(2-) + CoA + H+  (cytosol)
   Genes: 1212554.4.3887_1.peg
   MetaNetX MNXR30582

2. Acetylornithine deacetylase, reversible, EC 3.5.1.14, 3.5.1.16
   N(2)-acetyl-L-ornithine + H2O <-> Acetate + Ornithine  (cytosol)
   Genes: 1212554.4.1066_10.peg or 1212554.4.3639_14.peg or 1212554.4.4276.peg
   MetaNetX MNXR30607

3. Glycine Amidinotransferase, Cytosolic, EC 2.1.4.1
   L-arginine + Glycine <-> guanidinoacetic acid + Ornithine  (cytosol)
   Genes: WP_000130175.1 or B386_RS0100240 or B386_RS0110945 or B386_RS0113350
   MetaNetX MNXR100312

4. ornithine carbamoyltransferase, EC 2.1.3.3
   Carbamoyl phosphate + Ornithine <-> L-citrulline + H+ + phosphate  (cytosol)
   Genes: 1212554.4.212_21.peg or 1212554.4.219_21.peg
   MetaNetX MNXR51003

5. Ornithine Decarboxylase, EC 4.1.1.17
   H+ + Ornithine -> CO2 + Putrescine  (cytosol)
   Genes: (WP_001292396.1 or WP_000839740.1 or B386_RS0114740 or B386_RS0108400) or (WP_000132306.1 or WP_000056586.1 or B386_RS0119050 or B386_RS0118255)
   Rhea 22967; KEGG R00670; MetaNetX MNXR102209

6. Spermidine Synthase, EC 2.5.1.16
   S-Adenosylmethioninamine + Putrescine -> 5-Methylthioadenosine + H+ + Spermidine  (cytosol)
   Genes: B386_RS0105840
   KEGG R01920; MetaNetX MNXR95860

7. N-acetyl-g-glutamyl-phosphate reductase, EC 1.2.1.38
   2-acetamido-5-oxopentanoate + NADP+ + phosphate <-> N-acetyl-L-gamma-glutamyl phosphate(3-) + H+ + NADPH  (cytosol)
   Genes: 1212554.4.2251.peg
   MetaNetX MNXR571

8. L-Glutamate 5-Semialdehyde Dehydratase (Spontaneous)
   L-Glutamate 5-semialdehyde -> 1-Pyrroline-5-carboxylate + H2O + H+  (cytosol)
   Rhea 28237; KEGG R03314; MetaNetX MNXR99897